Glutamate metabolism in Lactobacillus helveticus R0052
Subsystem of AGORA2 Lactobacillus helveticus R0052, a genome-scale metabolic model of Lactobacillus helveticus R0052, version 2.01. It holds 3 reactions and 4 genes.
Reactions are grouped by the subsystem they have in other AGORA2 strains.

1. glutamate racemase (GLUR), EC 5.1.1.3
   D-Glutamate <-> L-glutamate  (cytoplasm)
   Genes: 880633.7.1899.peg

2. ATP:L-glutamate 1-phosphotransferase (G1PT)
   ATP + L-glutamate + H+ <-> ADP + L-Glutamyl 1-phosphate  (cytoplasm)
   Genes: R0052_RS07360 or AADV52_RS05080

3. Glutamine Synthetase (GLNS), EC 6.3.1.2
   ATP + L-glutamate + Ammonium -> ADP + L-glutamine + H+ + phosphate  (cytoplasm)
   Genes: 880633.7.1662_18.peg